Reactions with no subsystem in Azospirillum lipoferum (strain 4B) (part 4 of 7)
Subsystem of Path2Models BMID000000140356, a genome-scale metabolic model of Azospirillum lipoferum (strain 4B). It holds 997 reactions and 801 genes.

412. 2-oxoglutarate:oxygen oxidoreductase (decarboxylating, ethylene-forming) (MNXR9562_i), EC 1.13.12.19
   2 H(+) + 2-oxoglutarate + dioxygen ⇌ 3 CO(2) + H2O + ethene  (intracellular)
   KEGG R09784

413. pyruvate carboxy-lyase (acetaldehyde-forming) (MNXR4550_i), EC 4.1.1.1, 4.1.1.7, 4.1.1.72, 4.1.1.74, 4.1.1.82
   H(+) + pyruvate ⇌ CO(2) + acetaldehyde  (intracellular)
   Genes: MetaCyc_GJAA_5830_MONOMER or MetaCyc_GJAA_3765_MONOMER
   KEGG R00224

414. MNXR1047_i, EC 1.11.1.6
   2 H2O + acetaldehyde ⇌ hydrogen peroxide + ethanol  (intracellular)
   Genes: MetaCyc_GJAA_4690_MONOMER or MetaCyc_GJAA_4881_MONOMER or MetaCyc_GJAA_3377_MONOMER

415. MNXR63891_i, EC 4.1.2.5
   2-amino-3-hydroxybutanoic acid ⇌ glycine + acetaldehyde  (intracellular)
   Genes: MetaCyc_GJAA_3699_MONOMER or MetaCyc_GJAA_800_MONOMER

416. MNXR9226_i, EC 3.7.1.12
   H2O + cobalt-precorrin-5A ⇌ H(+) + cobalt-precorrin-5B + acetaldehyde  (intracellular)

417. MNXR9218_i, EC 2.1.1.195
   2 H(+) + S-adenosyl-L-homocysteine + cobalt-precorrin-6A ⇌ S-adenosyl-L-methionine + cobalt-precorrin-5B  (intracellular)
   Genes: MetaCyc_GJAA_5303_MONOMER

418. S-adenosyl-L-methionine:fluoride adenosyltransferase (MNXR8095_i), EC 2.5.1.63
   5'-deoxy-5'-fluoroadenosine + L-methionine zwitterion ⇌ S-adenosyl-L-methionine + fluoride  (intracellular)
   KEGG R09637

419. MNXR62488_i, EC 2.1.1.163
   H(+) + menaquinol-7 + S-adenosyl-L-homocysteine ⇌ S-adenosyl-L-methionine + demethylmenaquinol-7  (intracellular)
   Genes: MetaCyc_GJAA_322_MONOMER or MetaCyc_GJAA_2197_MONOMER

420. MNXR63708_i, EC 2.5.1.74
   H(+) + all-trans-Heptaprenyl diphosphate + 1,4-dihydroxy-2-naphthoate ⇌ diphosphate(3-) + CO(2) + demethylmenaquinol-7  (intracellular)

421. MNXR9564_i, EC 1.14.11.34
   H(+) + N(omega)-hydroxyarginine + CO(2) + succinate(2-) ⇌ 2-oxoglutarate + dioxygen + L-argininium(1+)  (intracellular)

422. phytanoyl-CoA, 2-oxoglutarate:oxygen oxidoreductase (2-hydroxylating) (MNXR4258_i), EC 1.14.11.18
   CO(2) + succinate(2-) + 2-hydroxyphytanoyl-CoA(4-) ⇌ 2-oxoglutarate + dioxygen + phytanoyl-CoA(4-)  (intracellular)
   Genes: MetaCyc_GJAA_6230_MONOMER
   KEGG R05722

423. MNXR64142_i, EC 1.14.11.-
   CO(2) + succinate(2-) + a 2-hydroxy-3-methyl-branched 2,3,4-saturated fatty acyl-CoA ⇌ 2-oxoglutarate + dioxygen + a 3-methyl-branched 2,3,4-saturated fatty acyl-CoA  (intracellular)
   Genes: MetaCyc_GJAA_6230_MONOMER

424. MNXR61606_i, EC 2.6.1.57
   2-oxoglutarate + aromatic amino acid ⇌ L-glutamate + an aromatic oxo-acid  (intracellular)
   Genes: MetaCyc_GJAA_4606_MONOMER

425. MNXR35949_i, EC 3.4.19.9
   H2O + a glutathione-toxin conjugate ⇌ a [Cys-Gly]-S-conjugate + L-glutamate  (intracellular)
   Genes: MetaCyc_GJAA_5488_MONOMER or MetaCyc_GJAA_2273_MONOMER

426. MNXR36124_i, EC 3.4.11.2
   S-alkyl-L-cysteine + glycine ⇌ a [Cys-Gly]-S-conjugate + H2O  (intracellular)
   Genes: MetaCyc_GJAA_3657_MONOMER

427. dTDP-4-amino-4,6-dideoxy-D-galactose:2-oxoglutarate aminotransferase (MNXR33700_i), EC 2.6.1.-, 2.6.1.59
   dTDP-4-amino-4,6-dideoxy-D-galactose + 2-oxoglutarate ⇌ dTDP-4-dehydro-6-deoxy-alpha-D-glucose + L-glutamate  (intracellular)
   KEGG R04438

428. L-glutamate:ferredoxin oxidoreductase (deaminating) (MNXR61343_i), EC 1.4.7.1
   3 H(+) + NH4(+) + 2 reduced ferredoxin + 2-oxoglutarate ⇌ 2 oxidized ferredoxin + H2O + L-glutamate  (intracellular)
   Genes: MetaCyc_GJAA_2685_MONOMER or MetaCyc_GJAA_2686_MONOMER
   KEGG R10086

429. 3-(indol-3-yl)pyruvate:ferredoxin oxidoreductase (decarboxylating,CoA-indole-acetylating) (MNXR8401_i), EC 1.2.7.8
   CO(2) + reduced ferredoxin + indol-3-ylacetyl-CoA(4-) ⇌ CoA + oxidized ferredoxin + 3-(indol-3-yl)pyruvate  (intracellular)
   Genes: MetaCyc_GJAA_4908_MONOMER or MetaCyc_GJAA_1351_MONOMER
   KEGG R07161

430. hydrogen:ferredoxin oxidoreductase (MNXR56779_i), EC 1.12.7.2, 1.12.99.-
   2 H(+) + reduced ferredoxin ⇌ oxidized ferredoxin + H2  (intracellular)
   Genes: MetaCyc_GJAA_4545_MONOMER or MetaCyc_GJAA_4546_MONOMER or MetaCyc_GJAA_4547_MONOMER or MetaCyc_GJAA_4548_MONOMER or MetaCyc_GJAA_4549_MONOMER
   KEGG R00019

431. aldehyde:ferredoxin oxidoreductase (MNXR57133_i), EC 1.2.7.5
   3 H(+) + 2 reduced ferredoxin + fatty acid anion ⇌ 2 oxidized ferredoxin + H2O + aldehyde  (intracellular)
   Genes: MetaCyc_GJAA_5628_MONOMER or MetaCyc_GJAA_4320_MONOMER
   KEGG R07158

432. Hydrogen:NAD+ oxidoreductase (MNXR56781_i), EC 1.12.1.2, 1.8.1.15
   H(+) + NADH(2-) ⇌ NAD(+) + H2  (intracellular)
   Genes: MetaCyc_GJAA_4545_MONOMER or MetaCyc_GJAA_4546_MONOMER or MetaCyc_GJAA_4547_MONOMER or MetaCyc_GJAA_4548_MONOMER or MetaCyc_GJAA_4549_MONOMER
   KEGG R00700

433. hydrogen:NADP+ oxidoreductase (MNXR56780_i), EC 1.12.1.2, 1.12.1.3
   H(+) + NADPH ⇌ NADP(+) + H2  (intracellular)
   Genes: MetaCyc_GJAA_4545_MONOMER or MetaCyc_GJAA_4546_MONOMER or MetaCyc_GJAA_4547_MONOMER or MetaCyc_GJAA_4548_MONOMER or MetaCyc_GJAA_4549_MONOMER
   KEGG R07181

434. MNXR23874_i, EC 1.1.1.100
   H(+) + NADPH + a 3-oxo-dodecanoyl-[acp] ⇌ a (R)-3-hydroxydodecanoyl-[acp] + NADP(+)  (intracellular)
   Genes: MetaCyc_GJAA_4048_MONOMER or MetaCyc_GJAA_4075_MONOMER or MetaCyc_GJAA_3154_MONOMER or MetaCyc_GJAA_3412_MONOMER or MetaCyc_GJAA_3461_MONOMER or MetaCyc_GJAA_3687_MONOMER or MetaCyc_GJAA_846_MONOMER or MetaCyc_GJAA_851_MONOMER or MetaCyc_GJAA_1564_MONOMER or MetaCyc_GJAA_2271_MONOMER

435. MNXR23875_i, EC 4.2.1.59
   H2O + a trans dodec-2-enoyl-[acp] ⇌ a (R)-3-hydroxydodecanoyl-[acp]  (intracellular)

436. RXN0-7021
   2-dehydro-L-idonate + NADPH + H(+) ⇌ L-idonate + NADP(+)  (intracellular)

437. MNXR6719_i, EC 1.1.1.128, 1.1.1.264
   H(+) + NADPH + 5-dehydro-D-gluconate ⇌ L-idonate + NADP(+)  (intracellular)

438. MNXR64058_i, EC 1.1.1.100
   H(+) + a cis,cis-delta5,17-3-oxo-C36:2-[acp] + NADPH ⇌ a cis,cis-delta5,17-3-hydroxyC36:2[acp] + NADP(+)  (intracellular)
   Genes: MetaCyc_GJAA_4048_MONOMER or MetaCyc_GJAA_4075_MONOMER or MetaCyc_GJAA_3154_MONOMER or MetaCyc_GJAA_3412_MONOMER or MetaCyc_GJAA_3461_MONOMER or MetaCyc_GJAA_3687_MONOMER or MetaCyc_GJAA_846_MONOMER or MetaCyc_GJAA_851_MONOMER or MetaCyc_GJAA_1564_MONOMER or MetaCyc_GJAA_2271_MONOMER

439. RXN0-7020
   2,5-didehydro-D-gluconate + NADPH + H(+) ⇌ 2-dehydro-L-idonate + NADP(+)  (intracellular)

440. RXN-14050
   1-pyrroline-3-hydroxy-5-carboxylate + NADP(+) + 2 H2O ⇌ NADPH + H(+) + 4-hydroxy-L-glutamate: C5H8NO5  (intracellular)
   Genes: MetaCyc_GJAA_5995_MONOMER

441. MNXR64025_i, EC 1.1.1.100
   H(+) + a cis,cis-delta17,35-3-oxo-C54:2-[acp] + NADPH ⇌ a cis,cis-delta17,35-3-hydroxyC54:2-[acp] + NADP(+)  (intracellular)
   Genes: MetaCyc_GJAA_4048_MONOMER or MetaCyc_GJAA_4075_MONOMER or MetaCyc_GJAA_3154_MONOMER or MetaCyc_GJAA_3412_MONOMER or MetaCyc_GJAA_3461_MONOMER or MetaCyc_GJAA_3687_MONOMER or MetaCyc_GJAA_846_MONOMER or MetaCyc_GJAA_851_MONOMER or MetaCyc_GJAA_1564_MONOMER or MetaCyc_GJAA_2271_MONOMER

442. 2-dehydro-D-gluconate:NADP+ 2-oxidoreductase (MNXR1609_i), EC 1.1.1.274
   H(+) + NADPH + 2,5-didehydro-D-gluconate ⇌ NADP(+) + 2-dehydro-D-gluconate  (intracellular)
   KEGG R05823

443. 5-dehydro-D-gluconate:NADP+ 2-oxidoreductase (MNXR10005_i), EC 1.1.1.-, 1.1.1.215
   H(+) + NADPH + 2,5-didehydro-D-gluconate ⇌ NADP(+) + 5-dehydro-D-gluconate  (intracellular)
   KEGG R08879

444. MNXR23871_i, EC 1.1.1.100
   H(+) + NADPH + a 3-oxo-decanoyl-[acp] ⇌ NADP(+) + an (R)-3-hydroxydecanoyl-[acp]  (intracellular)
   Genes: MetaCyc_GJAA_4048_MONOMER or MetaCyc_GJAA_4075_MONOMER or MetaCyc_GJAA_3154_MONOMER or MetaCyc_GJAA_3412_MONOMER or MetaCyc_GJAA_3461_MONOMER or MetaCyc_GJAA_3687_MONOMER or MetaCyc_GJAA_846_MONOMER or MetaCyc_GJAA_851_MONOMER or MetaCyc_GJAA_1564_MONOMER or MetaCyc_GJAA_2271_MONOMER

445. MNXR20342_i, EC 4.2.1.59
   H2O + a trans-Δ2-decenoyl-[acp] ⇌ an (R)-3-hydroxydecanoyl-[acp]  (intracellular)

446. MNXR64037_i, EC 1.1.1.100
   H(+) + a cis,cis-delta9,21-3-oxo-C40:2-[acp] + NADPH ⇌ a cis,cis-delta9,21-3-hydroxyC40:2-[acp] + NADP(+)  (intracellular)
   Genes: MetaCyc_GJAA_4048_MONOMER or MetaCyc_GJAA_4075_MONOMER or MetaCyc_GJAA_3154_MONOMER or MetaCyc_GJAA_3412_MONOMER or MetaCyc_GJAA_3461_MONOMER or MetaCyc_GJAA_3687_MONOMER or MetaCyc_GJAA_846_MONOMER or MetaCyc_GJAA_851_MONOMER or MetaCyc_GJAA_1564_MONOMER or MetaCyc_GJAA_2271_MONOMER

447. MNXR63205_i, EC 2.3.1.170
   4 H(+) + 4-coumaroyl-CoA + NADPH + 3 malonyl-CoA ⇌ 4 CoA + 3 CO(2) + isoliquiritigenin + H2O + NADP(+)  (intracellular)
   Genes: MetaCyc_GJAA_4590_MONOMER

448. MNXR63788_i, EC 2.3.1.41
   H(+) + a palmitoyl-[acp] + malonyl-CoA ⇌ a 3-oxo-stearoyl-[acp] + CoA + CO(2)  (intracellular)
   Genes: MetaCyc_GJAA_6206_MONOMER or MetaCyc_GJAA_3686_MONOMER

449. RXN3O-1803
   a palmitoyl-[acp] + a malonyl-[acp] ⇌ a 3-oxo-stearoyl-[acp] + CO(2) + holo-[acyl-carrier protein]  (intracellular)

450. MNXR64018_i, EC 2.3.1.41
   a cis-delta19-C38:1-[acp] + a malonyl-[acp] ⇌ a cis-delta21-3-oxo-C40:1-[acp] + CO(2) + holo-[acyl-carrier protein]  (intracellular)

451. MNXR64043_i, EC 1.1.1.100
   H(+) + a cis-delta21-3-oxo-C40:1-[acp] + NADPH ⇌ a cis-delta21-3-hydroxyC40:1-[acp] + NADP(+)  (intracellular)
   Genes: MetaCyc_GJAA_4048_MONOMER or MetaCyc_GJAA_4075_MONOMER or MetaCyc_GJAA_3154_MONOMER or MetaCyc_GJAA_3412_MONOMER or MetaCyc_GJAA_3461_MONOMER or MetaCyc_GJAA_3687_MONOMER or MetaCyc_GJAA_846_MONOMER or MetaCyc_GJAA_851_MONOMER or MetaCyc_GJAA_1564_MONOMER or MetaCyc_GJAA_2271_MONOMER

452. MNXR22677_i
   H(+) + N-acetyl-L-2-aminoadipate 6-phosphate + NADPH ⇌ N-acetyl-L-2-aminoadipate semialdehyde + NADP(+) + phosphate  (intracellular)
   Genes: MetaCyc_GJAA_3045_MONOMER

453. MNXR23868_i, EC 1.1.1.100
   H(+) + NADPH + a 3-oxo-octanoyl-[acp] ⇌ a (R)-3-hydroxyoctanoyl-[acp] + NADP(+)  (intracellular)
   Genes: MetaCyc_GJAA_4048_MONOMER or MetaCyc_GJAA_4075_MONOMER or MetaCyc_GJAA_3154_MONOMER or MetaCyc_GJAA_3412_MONOMER or MetaCyc_GJAA_3461_MONOMER or MetaCyc_GJAA_3687_MONOMER or MetaCyc_GJAA_846_MONOMER or MetaCyc_GJAA_851_MONOMER or MetaCyc_GJAA_1564_MONOMER or MetaCyc_GJAA_2271_MONOMER

454. MNXR20007_i, EC 4.2.1.59
   H2O + a trans oct-2-enoyl-[acp] ⇌ a (R)-3-hydroxyoctanoyl-[acp]  (intracellular)

455. MNXR64011_i, EC 1.1.1.100
   H(+) + a cis,cis-delta13,31-3-oxo-C50:2-[acp] + NADPH ⇌ a cis,cis-delta13,31-3-hydroxy C50:2-[acp] + NADP(+)  (intracellular)
   Genes: MetaCyc_GJAA_4048_MONOMER or MetaCyc_GJAA_4075_MONOMER or MetaCyc_GJAA_3154_MONOMER or MetaCyc_GJAA_3412_MONOMER or MetaCyc_GJAA_3461_MONOMER or MetaCyc_GJAA_3687_MONOMER or MetaCyc_GJAA_846_MONOMER or MetaCyc_GJAA_851_MONOMER or MetaCyc_GJAA_1564_MONOMER or MetaCyc_GJAA_2271_MONOMER

456. MNXR20331_i, EC 1.3.1.10
   H(+) + a trans-2-enoyl-[acyl-carrier protein] + NADPH ⇌ NADP(+) + a 2,3,4-saturated fatty acyl-[acp]  (intracellular)
   Genes: MetaCyc_GJAA_778_MONOMER or MetaCyc_GJAA_2072_MONOMER

457. MNXR36837_i, EC 2.3.1.41
   CO(2) + a 3-oxoacyl-[acp] + holo-[acyl-carrier protein] ⇌ a 2,3,4-saturated fatty acyl-[acp] + a malonyl-[acp]  (intracellular)
   Genes: MetaCyc_GJAA_3462_MONOMER or MetaCyc_GJAA_816_MONOMER or MetaCyc_GJAA_1561_MONOMER

458. MNXR20330_i, EC 1.3.1.9
   H(+) + NADH(2-) + a trans-2-enoyl-[acyl-carrier protein] ⇌ a 2,3,4-saturated fatty acyl-[acp] + NAD(+)  (intracellular)

459. MNXR37261_i, EC 1.14.13.83
   H2O + NAD(+) + precorrin-3B ⇌ H(+) + NADH(2-) + precorrin-3A(7-) + dioxygen  (intracellular)
   Genes: MetaCyc_GJAA_5311_MONOMER

460. MNXR23982_i
   H2O + dimethyl sulfide + NAD(+) ⇌ H(+) + NADH(2-) + dimethyl sulfoxide  (intracellular)
   Genes: MetaCyc_GJAA_730_MONOMER

461. MNXR20832_i, EC 1.14.13.1
   2 H(+) + NADH(2-) + 5-methylsalicylate + dioxygen ⇌ CO(2) + H2O + NAD(+) + 4-methylcatechol  (intracellular)
   Genes: MetaCyc_GJAA_4229_MONOMER

462. MNXR63795_i, EC 2.3.1.41
   H(+) + a decanoyl-[acp] + malonyl-CoA ⇌ CoA + CO(2) + a 3-oxo-dodecanoyl-[acp]  (intracellular)
   Genes: MetaCyc_GJAA_6206_MONOMER or MetaCyc_GJAA_3686_MONOMER

463. MNXR37883_i, EC 2.3.1.41
   CO(2) + a 3-oxo-dodecanoyl-[acp] + holo-[acyl-carrier protein] ⇌ a decanoyl-[acp] + a malonyl-[acp]  (intracellular)

464. MNXR23951_i, EC 1.3.1.9
   H(+) + NADH(2-) + a trans-Δ2-decenoyl-[acp] ⇌ a decanoyl-[acp] + NAD(+)  (intracellular)
   Genes: MetaCyc_GJAA_778_MONOMER or MetaCyc_GJAA_2072_MONOMER

465. MNXR23872_i, EC 1.3.1.39
   H(+) + NADPH + a trans-Δ2-decenoyl-[acp] ⇌ NADP(+) + a decanoyl-[acp]  (intracellular)

466. MNXR24130_i, EC 1.1.1.100
   H(+) + a 3-oxo-cis-Δ5-dodecenoyl-[acp] + NADPH ⇌ a 3R-hydroxy cis Δ5-dodecenoyl-[acp] + NADP(+)  (intracellular)
   Genes: MetaCyc_GJAA_4048_MONOMER or MetaCyc_GJAA_4075_MONOMER or MetaCyc_GJAA_3154_MONOMER or MetaCyc_GJAA_3412_MONOMER or MetaCyc_GJAA_3461_MONOMER or MetaCyc_GJAA_3687_MONOMER or MetaCyc_GJAA_846_MONOMER or MetaCyc_GJAA_851_MONOMER or MetaCyc_GJAA_1564_MONOMER or MetaCyc_GJAA_2271_MONOMER

467. MNXR24131_i, EC 4.2.1.59
   a trans-Δ3-cis-Δ5-dodecenoyl-[acp] + H2O ⇌ a 3R-hydroxy cis Δ5-dodecenoyl-[acp]  (intracellular)

468. MNXR32099_i, EC 1.3.1.54
   H(+) + NADPH + precorrin-6A ⇌ NADP(+) + precorrin-6B  (intracellular)
   Genes: MetaCyc_GJAA_5307_MONOMER

469. MNXR23878_i, EC 1.1.1.100
   H(+) + NADPH + a 3-oxo-myristoyl-[acp] ⇌ NADP(+) + an (3R)-3-hydroxymyristoyl-[acp]  (intracellular)
   Genes: MetaCyc_GJAA_4048_MONOMER or MetaCyc_GJAA_4075_MONOMER or MetaCyc_GJAA_3154_MONOMER or MetaCyc_GJAA_3412_MONOMER or MetaCyc_GJAA_3461_MONOMER or MetaCyc_GJAA_3687_MONOMER or MetaCyc_GJAA_846_MONOMER or MetaCyc_GJAA_851_MONOMER or MetaCyc_GJAA_1564_MONOMER or MetaCyc_GJAA_2271_MONOMER

470. MNXR23879_i, EC 4.2.1.59
   H2O + a trans tetradec-2-enoyl-[acp] ⇌ an (3R)-3-hydroxymyristoyl-[acp]  (intracellular)
   Genes: MetaCyc_GJAA_1003_MONOMER

471. MNXR38093_i, EC 2.3.1.191
   H(+) + UDP-2,3-bis(3-hydroxytetradecanoyl)-D-glucosamine(2-) + holo-[acyl-carrier protein] ⇌ UDP-3-O-[(3R)-3-hydroxytetradecanoyl]-D-glucosamine(1-) + an (3R)-3-hydroxymyristoyl-[acp]  (intracellular)
   Genes: MetaCyc_GJAA_2339_MONOMER

472. MNXR64073_i, EC 1.1.1.100
   H(+) + a cis,cis-delta9,27-3-oxo-C46:2-[acp] + NADPH ⇌ a cis,cis-delta9,27-3-hydroxyC46:2-[acp] + NADP(+)  (intracellular)
   Genes: MetaCyc_GJAA_4048_MONOMER or MetaCyc_GJAA_4075_MONOMER or MetaCyc_GJAA_3154_MONOMER or MetaCyc_GJAA_3412_MONOMER or MetaCyc_GJAA_3461_MONOMER or MetaCyc_GJAA_3687_MONOMER or MetaCyc_GJAA_846_MONOMER or MetaCyc_GJAA_851_MONOMER or MetaCyc_GJAA_1564_MONOMER or MetaCyc_GJAA_2271_MONOMER

473. MNXR64065_i, EC 1.1.1.100
   H(+) + a cis,cis-delta15,27-3-oxo-C46:2-[acp] + NADPH ⇌ a cis,cis-delta15,27-3-hydroxyC46:2-[acp] + NADP(+)  (intracellular)
   Genes: MetaCyc_GJAA_4048_MONOMER or MetaCyc_GJAA_4075_MONOMER or MetaCyc_GJAA_3154_MONOMER or MetaCyc_GJAA_3412_MONOMER or MetaCyc_GJAA_3461_MONOMER or MetaCyc_GJAA_3687_MONOMER or MetaCyc_GJAA_846_MONOMER or MetaCyc_GJAA_851_MONOMER or MetaCyc_GJAA_1564_MONOMER or MetaCyc_GJAA_2271_MONOMER

474. MNXR64059_i, EC 1.1.1.100
   H(+) + a cis,cis-delta19,37-3-oxo-C56:2-[acp] + NADPH ⇌ a cis,cis-delta19,37-3-hydroxy-C56:2-[acp] + NADP(+)  (intracellular)
   Genes: MetaCyc_GJAA_4048_MONOMER or MetaCyc_GJAA_4075_MONOMER or MetaCyc_GJAA_3154_MONOMER or MetaCyc_GJAA_3412_MONOMER or MetaCyc_GJAA_3461_MONOMER or MetaCyc_GJAA_3687_MONOMER or MetaCyc_GJAA_846_MONOMER or MetaCyc_GJAA_851_MONOMER or MetaCyc_GJAA_1564_MONOMER or MetaCyc_GJAA_2271_MONOMER

475. MNXR21233_i
   S-adenosyl-L-methionine + salicylate + 2 L-cysteine zwitterion + NADPH ⇌ pyochelin + S-adenosyl-L-homocysteine + 4 H2O + NADP(+)  (intracellular)
   Genes: MetaCyc_GJAA_3994_MONOMER or MetaCyc_GJAA_3995_MONOMER

476. S-adenosyl-L-methionine:(E)-prop-1-ene-1,2,3-tricarboxylate 2'-O-methyltransferase (MNXR441_i), EC 2.1.1.144
   trans-aconitate(3-) + S-adenosyl-L-methionine ⇌ S-adenosyl-L-homocysteine + (2E)-3-(methoxycarbonyl)pent-2-enedioate(2-)  (intracellular)
   Genes: MetaCyc_GJAA_2436_MONOMER
   KEGG R05763

477. MNXR23778_i, EC 2.1.1.163
   H(+) + menaquinol-13 + S-adenosyl-L-homocysteine ⇌ S-adenosyl-L-methionine + demethylmenaquinol-13  (intracellular)
   Genes: MetaCyc_GJAA_322_MONOMER or MetaCyc_GJAA_2197_MONOMER

478. MNXR23775_i, EC 2.1.1.163
   H(+) + menaquinol-12 + S-adenosyl-L-homocysteine ⇌ S-adenosyl-L-methionine + demethylmenaquinol-12  (intracellular)
   Genes: MetaCyc_GJAA_322_MONOMER or MetaCyc_GJAA_2197_MONOMER

479. MNXR35271_i, EC 2.1.1.64
   H(+) + S-adenosyl-L-homocysteine + ubiquinol-9 ⇌ S-adenosyl-L-methionine + 3-demethylubiquinol-9  (intracellular)
   Genes: MetaCyc_GJAA_6023_MONOMER

480. MNXR23690_i, EC 2.1.1.163
   H(+) + menaquinone-7 + S-adenosyl-L-homocysteine ⇌ demethylmenaquinone-7 + S-adenosyl-L-methionine  (intracellular)

481. MNXR710_i, EC 2.1.1.163
   H(+) + S-adenosyl-L-homocysteine + menaquinol-8 ⇌ S-adenosyl-L-methionine + 2-demethylmenaquinol-8  (intracellular)
   Genes: MetaCyc_GJAA_90_MONOMER or MetaCyc_GJAA_322_MONOMER or MetaCyc_GJAA_2197_MONOMER

482. MNXR23710_i, EC 2.1.1.163
   H(+) + S-adenosyl-L-homocysteine + menaquinol-6 ⇌ S-adenosyl-L-methionine + demethylmenaquinol-6  (intracellular)
   Genes: MetaCyc_GJAA_322_MONOMER or MetaCyc_GJAA_2197_MONOMER

483. R02961 (MNXR19359_i), EC 2.1.1.72
   H(+) + DNA-6-Methyl-Amino-Purines + S-adenosyl-L-homocysteine ⇌ DNA-Adenines + S-adenosyl-L-methionine  (intracellular)
   Genes: MetaCyc_GJAA_2655_MONOMER
   KEGG R02961

484. MNXR61481_i, EC 2.1.1.113
   H(+) + S-adenosyl-L-homocysteine + a DNA-N4-methylcytosine ⇌ DNA-Cytosines + S-adenosyl-L-methionine  (intracellular)
   Genes: MetaCyc_GJAA_2655_MONOMER

485. MNXR24845_i, EC 2.1.1.33
   S-adenosyl-L-homocysteine + N7-methylguanine46 in tRNA ⇌ guanine46 in tRNA + S-adenosyl-L-methionine  (intracellular)
   Genes: MetaCyc_GJAA_2867_MONOMER

486. MNXR57541_i, EC 2.1.1.221
   H(+) + S-adenosyl-L-homocysteine + N1-methylguanine9 in tRNA ⇌ guanine9 in tRNA + S-adenosyl-L-methionine  (intracellular)
   Genes: MetaCyc_GJAA_349_MONOMER

487. MNXR57540_i, EC 2.1.1.228
   H(+) + S-adenosyl-L-homocysteine + N1-methylguanine37 in tRNA ⇌ guanine37 in tRNA + S-adenosyl-L-methionine  (intracellular)
   Genes: MetaCyc_GJAA_349_MONOMER

488. S-adenosyl-L-methionine:tRNA 5-methylaminomethyl-2-thiouridine methyltransferase (MNXR59168_i), EC 2.1.1.61
   H(+) + S-adenosyl-L-homocysteine + tRNA containing 5-methylaminomethyl-2-thiouridylate ⇌ S-adenosyl-L-methionine + a tRNA containing 5-aminomethyl-2-thiouridine  (intracellular)
   Genes: MetaCyc_GJAA_1835_MONOMER
   KEGG R00601

489. MNXR24116_i
   H(+) + S-adenosyl-L-homocysteine + a [protein]-N5-methyl-L-glutamine ⇌ S-adenosyl-L-methionine + a [protein]-L-glutamine  (intracellular)
   Genes: MetaCyc_GJAA_858_MONOMER

490. MNXR61902_i, EC 3.5.1.44
   H2O + a [protein]-L-glutamine ⇌ NH4(+) + peptidyl-glutamate  (intracellular)
   Genes: MetaCyc_GJAA_5083_MONOMER or MetaCyc_GJAA_2252_MONOMER

491. MNXR49238_i, EC 1.4.5.-
   NH4(+) + pyruvate + an electron-transfer-related quinol ⇌ D-alanine zwitterion + H2O + an electron-transfer-related quinone  (intracellular)

492. MNXR49244_i, EC 1.1.5.-
   pyruvate + an electron-transfer-related quinol ⇌ an electron-transfer-related quinone + (R)-lactate  (intracellular)
   Genes: MetaCyc_GJAA_690_MONOMER

493. MNXR49865_i, EC 1.1.5.3
   glycerone phosphate + an electron-transfer-related quinol ⇌ an electron-transfer-related quinone + sn-glycerol 3-phosphate(2-)  (intracellular)
   Genes: MetaCyc_GJAA_5874_MONOMER or MetaCyc_GJAA_242_MONOMER

494. MNXR55516_i, EC 1.1.5.3, 1.1.99.5
   Ubiquinone-8 + sn-glycerol 3-phosphate(2-) ⇌ ubiquinol-8 + glycerone phosphate  (intracellular)
   Genes: MetaCyc_GJAA_5874_MONOMER or MetaCyc_GJAA_242_MONOMER

495. MNXR21689_i
   fluoroacetaldehyde + glycerone phosphate ⇌ 5-fluoro-5-deoxy-d-ribulose-1-phosphate  (intracellular)

496. MNXR21688_i, EC 5.3.1.-
   5-fluoro-5-deoxy-D-ribose-1-phosphate ⇌ 5-fluoro-5-deoxy-d-ribulose-1-phosphate  (intracellular)

497. MNXR20684_i
   H(+) + 2 H2O + hydrogen peroxide + quinolinate(2-) + phosphate ⇌ dioxygen + L-aspartate(1-) + glycerone phosphate  (intracellular)
   Genes: MetaCyc_GJAA_5355_MONOMER

498. MNXR55084_i, EC 1.4.3.-, 1.4.3.16
   H(+) + succinate(2-) + Iminoaspartate ⇌ L-aspartate(1-) + fumarate(2-)  (intracellular)
   Genes: MetaCyc_GJAA_5354_MONOMER

499. MNXR20784_i, EC 6.3.4.5
   H(+) + canavaninosuccinate + diphosphate(3-) + AMP ⇌ O-ureidohomoserine + ATP + L-aspartate(1-)  (intracellular)
   Genes: MetaCyc_GJAA_2565_MONOMER

500. MNXR23556_i, EC 2.1.3.-
   carbamoyl phosphate(2-) + L-canaline ⇌ O-ureidohomoserine + phosphate  (intracellular)
   Genes: MetaCyc_GJAA_257_MONOMER

501. MNXR22505_i, EC 4.3.2.1
   L-canavanine + fumarate(2-) ⇌ canavaninosuccinate  (intracellular)
   Genes: MetaCyc_GJAA_5284_MONOMER

502. L-phenylalanine,tetrahydrobiopterin:oxygen oxidoreductase(4-hydroxylating) (MNXR4244_i), EC 1.14.16.1
   5,6,7,8-tetrahydrobiopterin + dioxygen + L-phenylalanine ⇌ 4a-hydroxytetrahydrobiopterin + L-tyrosine zwitterion  (intracellular)
   KEGG R07211

503. MNXR26404_i, EC 1.14.18.1
   dioxygen + L-tyrosine zwitterion ⇌ L-dopaquinone zwitterion + H2O  (intracellular)
   Genes: MetaCyc_GJAA_2687_MONOMER

504. MNXR62153_i, EC 1.14.14.-
   H(+) + H2O + Cl(-) + FAD + 2,5-dichloro-p-quinone ⇌ H(+) + FADH2 + dioxygen + 2,4,5-trichlorophenol  (intracellular)

505. MNXR62154_i, EC 1.14.14.-
   3 H(+) + 5-chlorohydroxyquinone + H2O + Cl(-) + FAD ⇌ 2,5-dichloro-p-quinol + FADH2 + dioxygen  (intracellular)

506. MNXR62583_i, EC 1.3.8.-
   H(+) + FADH2 + 2,5-dichloro-p-quinone ⇌ H(+) + 2,5-dichloro-p-quinol + FAD  (intracellular)

507. MNXR19333_i, EC 1.13.12.16
   nitroethane + dioxygen ⇌ nitrite + acetaldehyde + MNXM9214_i  (intracellular)
   Genes: MetaCyc_GJAA_4221_MONOMER or MetaCyc_GJAA_3688_MONOMER or MetaCyc_GJAA_71_MONOMER or MetaCyc_GJAA_710_MONOMER or MetaCyc_GJAA_2662_MONOMER

508. fluoroacetaldehyde:L-threonine aldehydetransferase (MNXR8202_i), EC 2.2.1.8
   4-fluoro-L-threonine zwitterion + acetaldehyde ⇌ L-threonine zwitterion + fluoroacetaldehyde  (intracellular)
   KEGG R07247

509. MNXR21145_i
   2 H2O + dihydroxyphenyl-5-methyloxazoline-VibF + a VibB aryl-carrier protein ⇌ L-threonine zwitterion + 2,3-dihydroxybenzoate-VibB + a NRPS VibF  (intracellular)

510. MNXR21146_i
   bis(3-azaniumylpropyl)azanium + 2,3-dihydroxybenzoate-VibB ⇌ norspermidine-2,3-dihydroxybenzoate + H2O + a VibB aryl-carrier protein  (intracellular)

511. MNXR21148_i
   norspermidine-2,3-dihydroxybenzoate + dihydroxyphenyl-5-methyloxazoline-VibF ⇌ dihydroxyphenyl-5-methyloxazoline-norspermidine-2,3-dihydroxybenzoate + a NRPS VibF  (intracellular)

512. MNXR21149_i
   vibriobactin + a NRPS VibF ⇌ dihydroxyphenyl-5-methyloxazoline-norspermidine-2,3-dihydroxybenzoate + dihydroxyphenyl-5-methyloxazoline-VibF  (intracellular)

513. MNXR21147_i
   AMP + 2,3-dihydroxybenzoate-VibB ⇌ 2,3-dihydroxybenzoyl 5'-adenylate(1-) + a VibB aryl-carrier protein  (intracellular)

514. ATP:2,3-dihydroxybenzoate adenylyltransferase (MNXR1543_i), EC 2.7.7.58
   H(+) + ATP + 2,3-dihydroxybenzoate ⇌ diphosphate(3-) + 2,3-dihydroxybenzoyl 5'-adenylate(1-)  (intracellular)
   Genes: MetaCyc_GJAA_3993_MONOMER
   KEGG R01504

515. MNXR22988_i, EC 6.2.1.3
   diphosphate(3-) + AMP + acyl-CoA ⇌ CoA + ATP + oleate  (intracellular)
   Genes: MetaCyc_GJAA_5866_MONOMER or MetaCyc_GJAA_4672_MONOMER or MetaCyc_GJAA_3121_MONOMER or MetaCyc_GJAA_3432_MONOMER or MetaCyc_GJAA_288_MONOMER or MetaCyc_GJAA_1499_MONOMER

516. MNXR22237_i, EC 3.1.1.1
   H2O + an all-trans-retinyl ester ⇌ oleate + all-trans-retinol  (intracellular)
   Genes: MetaCyc_GJAA_4806_MONOMER or MetaCyc_GJAA_3458_MONOMER or MetaCyc_GJAA_3859_MONOMER or MetaCyc_GJAA_1177_MONOMER

517. MNXR2010_i, EC 6.2.1.3
   diphosphate(3-) + AMP + oleoyl-CoA(4-) ⇌ CoA + ATP + oleate  (intracellular)
   Genes: MetaCyc_GJAA_5866_MONOMER or MetaCyc_GJAA_4672_MONOMER or MetaCyc_GJAA_3121_MONOMER or MetaCyc_GJAA_3432_MONOMER or MetaCyc_GJAA_288_MONOMER or MetaCyc_GJAA_1499_MONOMER

518. geranylgeranyl-diphosphate:geranylgeranyl-diphosphate geranylgeranyltransferase (MNXR60567_i), EC 2.5.1.-, 2.5.1.99
   2 Geranylgeranyl diphosphate ⇌ 2 diphosphate(3-) + all-trans-phytoene  (intracellular)
   Genes: MetaCyc_GJAA_1293_MONOMER or MetaCyc_GJAA_1294_MONOMER or MetaCyc_GJAA_1295_MONOMER
   KEGG R07916

519. MNXR20434_i, EC 2.7.7.42
   ATP + a glutamine synthase ⇌ diphosphate(3-) + adenylyl-glutamine synthase  (intracellular)
   Genes: MetaCyc_GJAA_2291_MONOMER

520. MNXR20176_i, EC 6.3.4.15
   a biotinylated [BCCP monomer] + diphosphate(3-) + AMP ⇌ a [biotin-carboxyl-carrier protein monomer] + ATP + biotin  (intracellular)
   Genes: MetaCyc_GJAA_2023_MONOMER

521. MNXR14612_i, EC 2.7.7.48, 2.7.7.6
   diphosphate(3-) + RNA ⇌ RNA + ribonucleoside triphosphate  (intracellular)
   Genes: MetaCyc_GJAA_417_MONOMER or MetaCyc_GJAA_1709_MONOMER

522. MNXR17217_i, EC 2.7.7.56, 2.7.7.8
   RNA + ribonucleoside diphosphate ⇌ RNA + phosphate  (intracellular)
   Genes: MetaCyc_GJAA_1284_MONOMER or MetaCyc_GJAA_2804_MONOMER or MetaCyc_GJAA_2855_MONOMER

523. MNXR61660_i, EC 3.1.27.1, 3.1.27.5
   RNA + H2O ⇌ a 3' phosphooligonucleotide + nucleoside 3'-phosphate  (intracellular)
   Genes: MetaCyc_GJAA_5407_MONOMER or MetaCyc_GJAA_5594_MONOMER or MetaCyc_GJAA_2285_MONOMER

524. ATP:nucleoside-diphosphate phosphotransferase (MNXR8314_i), EC 2.7.4.6
   H(+) + ATP + ribonucleoside diphosphate ⇌ ribonucleoside triphosphate + ADP  (intracellular)
   Genes: MetaCyc_GJAA_921_MONOMER
   KEGG R00331

525. MNXR62927_i, EC 2.5.1.32
   2 trans,trans,cis-Geranylgeranyl diphosphate ⇌ 2 diphosphate(3-) + 15-cis-phytoene  (intracellular)
   Genes: MetaCyc_GJAA_1293_MONOMER or MetaCyc_GJAA_1294_MONOMER or MetaCyc_GJAA_1295_MONOMER

526. Deoxynucleoside triphosphate:DNA deoxynucleotidyltransferase (MNXR59141_i), EC 2.7.7.31, 2.7.7.49, 2.7.7.7
   2'-deoxyribonucleoside triphosphate + DNA ⇌ diphosphate(3-) + DNA  (intracellular)
   Genes: MetaCyc_GJAA_5269_MONOMER or MetaCyc_GJAA_5492_MONOMER or MetaCyc_GJAA_4811_MONOMER or MetaCyc_GJAA_247_MONOMER or MetaCyc_GJAA_1762_MONOMER or MetaCyc_GJAA_2442_MONOMER or MetaCyc_GJAA_2639_MONOMER or MetaCyc_GJAA_2818_MONOMER or MetaCyc_GJAA_2938_MONOMER or MetaCyc_GJAA_3931_MONOMER
   KEGG R00379

527. MNXR36914_i, EC 3.2.2.23
   DNA + 2,6-diamino-5-formamido-4-hydroxypyrimidine ⇌ a DNA containing ring-opened 7-methylguanine + H2O  (intracellular)
   Genes: MetaCyc_GJAA_2961_MONOMER

528. MNXR61738_i, EC 3.2.2.21
   DNA + an alkylated nucleobase ⇌ an alkylated DNA + H2O  (intracellular)
   Genes: MetaCyc_GJAA_485_MONOMER or MetaCyc_GJAA_2018_MONOMER

529. MNXR37948_i, EC 3.1.11.-
   DNA ⇌ a nucleoside monophosphate  (intracellular)
   Genes: MetaCyc_GJAA_5269_MONOMER

530. MNXR37944_i, EC 3.1.13.1
   a tRNA precursor with a 5' extension and a long 3' trailer ⇌ a tRNA precursor with a 5' extension + a nucleoside monophosphate  (intracellular)
   Genes: MetaCyc_GJAA_2104_MONOMER

531. MNXR38001_i, EC 3.1.13.5
   a tRNA precursor with a 5' extension and a short 3' extension ⇌ a tRNA precursor with a 5' extension + a nucleoside monophosphate  (intracellular)
   Genes: MetaCyc_GJAA_991_MONOMER

532. MNXR37999_i, EC 2.7.7.56
   ribonucleoside diphosphate + a tRNA precursor with a 5' extension ⇌ a tRNA precursor with a 5' extension and a short 3' extension + phosphate  (intracellular)
   Genes: MetaCyc_GJAA_1284_MONOMER or MetaCyc_GJAA_2804_MONOMER

533. MNXR61637_i, EC 3.1.11.6
   H2O + single-stranded DNA ⇌ a single-stranded oligodeoxyribonucleotide + a nucleoside monophosphate  (intracellular)
   Genes: MetaCyc_GJAA_4698_MONOMER or MetaCyc_GJAA_1807_MONOMER

534. MNXR62071_i, EC 2.7.7.19
   ATP + messenger RNA ⇌ diphosphate(3-) + messenger RNA  (intracellular)
   Genes: MetaCyc_GJAA_1284_MONOMER

535. MNXR63196_i, EC 6.3.4.19
   2 H(+) + diphosphate(3-) + AMP + a [tRNAIle2]-2-lysidine34 ⇌ a [tRNAIle2]-cytidine34 + ATP + L-lysinium(1+)  (intracellular)
   Genes: MetaCyc_GJAA_775_MONOMER

536. MNXR24218_i, EC 5.4.3.-
   L-lysinium(1+) ⇌ (R)-β-lysine  (intracellular)
   Genes: MetaCyc_GJAA_69_MONOMER

537. MNXR55232_i
   2-Amino-4-hydroxy-6-hydroxymethyl-7,8-dihydropteridine diphosphate + 4-(β-D-ribofuranosyl)aminobenzene-5'-phosphate ⇌ 2 H(+) + diphosphate(3-) + 7,8-H2pterin-6-yl-methyl-4-(β-D-ribofuranosyl)aminobenzene 5'-phosphate  (intracellular)
   Genes: MetaCyc_GJAA_5744_MONOMER

538. MNXR61848_i, EC 6.2.1.16
   diphosphate(3-) + AMP + acetoacetyl-CoA ⇌ CoA + acetoacetate + ATP  (intracellular)
   Genes: MetaCyc_GJAA_1188_MONOMER

539. MNXR20687_i
   acetoacetate + L-3-aminobutanoyl-CoA(3-) ⇌ acetyl-CoA(4-) + (5S)-5-amino-3-oxohexanoic acid zwitterion  (intracellular)

540. MNXR61851_i, EC 2.3.1.9
   CoA + acetoacetyl-CoA ⇌ 2 acetyl-CoA(4-)  (intracellular)
   Genes: MetaCyc_GJAA_4673_MONOMER or MetaCyc_GJAA_4850_MONOMER or MetaCyc_GJAA_3547_MONOMER or MetaCyc_GJAA_2208_MONOMER

541. Acetyl-CoA:citrate CoA-transferase (MNXR8345_i), EC 2.8.3.10
   citrate + acetyl-CoA(4-) ⇌ (3S)-citryl-CoA(6-) + acetate  (intracellular)
   Genes: MetaCyc_GJAA_5370_MONOMER
   KEGG R01323

542. MNXR20229_i, EC 2.8.3.10
   citrate + a [citrate-lyase] (acetyl form) ⇌ a [citrate-lyase] (citryl form) + acetate  (intracellular)
   Genes: MetaCyc_GJAA_5370_MONOMER

543. MNXR20228_i, EC 4.1.3.34
   oxaloacetate + a [citrate-lyase] (acetyl form) ⇌ a [citrate-lyase] (citryl form)  (intracellular)
   Genes: MetaCyc_GJAA_657_MONOMER

544. MNXR20224_i, EC 6.2.1.22
   acetate + ATP + a [citrate-lyase] (thiol form) ⇌ diphosphate(3-) + AMP + a [citrate-lyase] (acetyl form)  (intracellular)

545. MNXR19391_i, EC 2.3.1.49
   S-acetylphosphopantotheine(2-) + a [citrate-lyase] (thiol form) ⇌ D-pantetheine 4'-phosphate + a [citrate-lyase] (acetyl form)  (intracellular)

546. MNXR20227_i, EC 3.1.2.16
   6 H2O + a [citrate-lyase] (acetyl form) ⇌ 6 acetate + a [citrate-lyase] (thiol form)  (intracellular)

547. MNXR32316_i, EC 2.1.1.152
   H(+) + S-adenosyl-L-homocysteine + acetate + precorrin-6A ⇌ precorrin-5(8-) + S-adenosyl-L-methionine + H2O  (intracellular)

548. MNXR37816_i, EC 2.1.1.131
   H(+) + S-adenosyl-L-methionine + cobalt-precorrin-3 ⇌ S-adenosyl-L-homocysteine + cobalt-precorrin-4  (intracellular)
   Genes: MetaCyc_GJAA_5308_MONOMER

549. MNXR37817_i, EC 2.1.1.133
   S-adenosyl-L-homocysteine + cobalt-precorrin-5A ⇌ S-adenosyl-L-methionine + cobalt-precorrin-4  (intracellular)
   Genes: MetaCyc_GJAA_5304_MONOMER